EMBL GEMs Thermus scotoductus SA 01: Lipids
Organism: Thermus scotoductus SA 01
6 reactions and 4 genes.
The model file names no subsystems; reactions are grouped by the subsystem or pathway that their identifiers have in BiGG, VMH, KEGG or MetaCyc, so a group may be only a fragment of its pathway.

1. Acetyl CoA C acyltransferase  decanoyl CoA, EC 2.3.1.16
   Acetyl-CoA + Decanoyl CoA <-> 3-Oxododecanoyl-CoA + CoA  (cytosol)
   Genes: WP_015717212.1

2. Acetyl CoA C acyltransferase  dodecanoyl CoA
   Acetyl-CoA + Dodecanoyl CoA n C120CoA <-> 3-Oxotetradecanoyl-CoA + CoA  (cytosol)
   Genes: WP_015717212.1

3. Acyl CoA dehydrogenase  2 methylbutnoyl CoA, EC 1.3.99.2
   O2 + 2 2-Methylbutanoyl-CoA -> 2 H2O + 2 Trans-2-Methylbut-2-enoyl-CoA  (cytosol)
   Genes: WP_015717211.1 or WP_015718324.1

4. Acyl CoA dehydrogenase  decanoyl CoA, EC 1.1.1, 1.3.99.3
   NAD+ + Decanoyl CoA <-> Trans-Dec-2-enoyl-CoA + H+ + NADH  (cytosol)
   Genes: WP_015718324.1

5. Acyl CoA dehydrogenase  dodecanoyl CoA
   NAD+ + Dodecanoyl CoA n C120CoA <-> H+ + NADH + Trans Dodec 2 enoyl CoA  (cytosol)
   Genes: WP_015718324.1

6. 3 hydroxyacyl CoA dehydrogenase
   NAD+ + 3-Hydroxy-2-methylpropanoate -> H+ + NADH + S Methylmalonate semialdehyde  (cytosol)
   Genes: WP_015717213.1